De Novo Triacylglycerol Biosynthesis TG(i-22:0/10:0/20:0) (PW166717)

Organism: Bos taurus
Category: Metabolic
Propagated by homology from PW042492

Description:
A triglyceride (TG, triacylglycerol, TAG, or triacylglyceride) is an ester derived from glycerol and three fatty acids. Triglycerides are the main constituents of body fat in humans and other animals, as well as vegetable fat. They are also present in the blood to enable the bidirectional transference of adipose fat and blood glucose from the liver, and are a major component of human skin oils. (Wikipedia) De novo biosynthesis of triglycerides is also known as the phosphatidic acid pathway, and it is mainly associated with the liver and adipose tissue. All membrane-localized enzymes are coloured dark green in the image. First, dihydroxyacetone phosphate (or glycerone phosphate) from glycolysis is used by the cytosolic enzyme glycerol-3-phosphate dehydrogenase [NAD(+)] to synthesize sn-glycerol 3-phosphate. Second, the mitochondrial outer membrane enzyme glycerol-3-phosphate acyltransferase esterifies an acyl-group to the sn-1 position of sn-glycerol 3-phosphate to form 1-acyl-sn-glycerol 3-phosphate (lysophosphatidic acid or LPA). The next three steps are localized to the endoplasmic reticulum membrane. The enzyme 1-acyl-sn-glycerol-3-phosphate acyltransferase converts LPA into phosphatidic acid (1,2-diacyl-sn-glycerol 3-phosphate) by esterifying an acyl-group to the sn-2 position of the glycerol backbone. Next, magnesium-dependent phosphatidate phosphatase catalyzes the conversion of phosphatidic acid into diacylglycerol. Last, the enzyme diacylglycerol O-acyltransferase synthesizes triacylglycerol from diacylglycerol and a fatty acyl-CoA.

Reactions among these elements:
1. Dihydroxyacetone phosphate + NADH => Glycerol 3-phosphate + NAD; enzyme: Glycerol-3-phosphate dehydrogenase [NAD(+)], cytoplasmic (GPD1)
2. Isodocosanoyl-CoA + Glycerol 3-phosphate => Coenzyme A + LysoPA(i-22:0/0:0); enzyme: Glycerol-3-phosphate acyltransferase (GNPAT)
3. LysoPA(i-22:0/0:0) + Decanoyl-CoA => Coenzyme A + PA(i-22:0/10:0); enzyme: 1-Acyl-sn-glycerol-3-phosphate acyltransferase
4. PA(i-22:0/10:0) + Water => DG(i-22:0/10:0/0:0) + Phosphate; enzyme: Phosphatidate phosphatase
5. DG(i-22:0/10:0/0:0) + Eicosanoyl-CoA => TG(i-22:0/10:0/20:0) + Coenzyme A; enzyme: Diacylglycerol O-acyltransferase

Proteins:
Glycerol-3-phosphate dehydrogenase [NAD(+)], cytoplasmic (GPD1, Q5EA88)

Metabolites:
Coenzyme A; Decanoyl-CoA; DG(i-22:0/10:0/0:0); Dihydroxyacetone phosphate; Eicosanoyl-CoA; Glycerol 3-phosphate; Hydrogen Ion; Isodocosanoyl-CoA; LysoPA(i-22:0/0:0); NAD; NADH; PA(i-22:0/10:0); Phosphate; TG(i-22:0/10:0/20:0); Water